O-Antigen nucleotide sugar biosynthesis - Mucilaginibacter sp. KACC 22063
KEGG pathway muci00541
Organism: Mucilaginibacter sp. KACC 22063 (Prokaryotes > Bacteria > Bacteroidota > Mucilaginibacter)
Derived from the reference map by orthology, which does not show that the pathway is active here.
Only part of this genome's gene assignments is listed here.
Class: Metabolism > Glycan biosynthesis and metabolism

Reactions
Sedoheptulose 7-phosphate <=> D-glycero-beta-D-manno-Heptose 7-phosphate (R05645, EC 5.3.1.28). Catalysed by D-sedoheptulose 7-phosphate isomerase: gmhA (PQ461_16005).
Sedoheptulose 7-phosphate <=> D-glycero-alpha-D-manno-Heptose 7-phosphate (R09769, EC 5.3.1.28). Catalysed by D-sedoheptulose 7-phosphate isomerase: gmhA.
